Peroxisome - Staphylococcus aureus Bmb9393 (MRSA)
KEGG pathway saur04146
Organism: Staphylococcus aureus Bmb9393 (MRSA) (Prokaryotes > Bacteria > Bacilli > Staphylococcus)
Projected from a reference pathway through KEGG orthologs, so not all of it need apply to this organism.
Class: Cellular Processes > Transport and catabolism

Peroxisomes are essential organelles that play a key role in redox signalling and lipid homeostasis. They contribute to many crucial metabolic processes such as fatty acid oxidation, biosynthesis of ether lipids and free radical detoxification. The biogenesis of peroxisomes starts with the early peroxins PEX3, PEX16 and PEX19 and proceeds via several steps. The import of membrane proteins into peroxisomes needs PEX19 for recognition, targeting and insertion via docking at PEX3. Matrix proteins in the cytosol are recognized by peroxisomal targeting signals (PTS) and transported to the docking complex at the peroxisomal membrane. Peroxisomes' deficiencies lead to severe and often fatal inherited peroxisomal disorders (PD). PDs are usually classified in two groups. The first group is disorders of peroxisome biogenesis which include Zellweger syndrome, and the second group is single peroxisomal enzyme deficiencies.

Genes:
SABB_01618: Long-chain-fatty-acid--CoA ligase [K01897; EC 6.2.1.3]
mvk (SABB_00639): mevalonate kinase [K00869; EC 2.7.1.36]
icd (SABB_01820): Isocitrate dehydrogenase [NADP] [K00031; EC 1.1.1.42]
katA (SABB_03627): catalase [K03781; EC 1.11.1.6]
sodA (SABB_00473): superoxide dismutase Mn/Fe [K04564; EC 1.15.1.1]
sodM (SABB_01708): superoxide dismutase Mn/Fe [K04564; EC 1.15.1.1]
